One subsystem of 2702.525 (emmamglass/bacterialvaginosis_interactions), a genome-scale metabolic model of Gardnerella vaginalis: 33 reactions and 6 genes.
The model file names no subsystems; reactions are grouped by the subsystem or pathway that their identifiers have in BiGG, VMH, KEGG or MetaCyc, so a group may be only a fragment of its pathway.
Identifiers like gvg:HMPREF0421_21228 are KEGG genes, often of other species, which seem to stand in for this genome's matching genes.

1. 3-Oxo-Dodecanoyl-[Acyl-Carrier Protein] Reductase, EC 1.1.1.100, 2.3.1.85, 2.3.1.86
   D-3-Hydroxydodecanoyl-[acp] + NADP <=> 3-oxododecanoyl-acp + NADPH  (cytosol)
   Genes: gvg:HMPREF0421_21228 or dwd:DSCW_59060

2. 3-oxo-dodecanoyl-[acyl-carrier protein] synthase, EC 2.3.1.179, 2.3.1.180, 2.3.1.41
   Decanoyl-ACP + Malonyl-acyl-carrierprotein- <=> CO2 + 3-oxododecanoyl-acp + ACP  (cytosol)
   Genes: gvg:HMPREF0421_21228

3. 3-oxoacyl-[acyl-carrier-protein] synthase, EC 2.3.1.179, 2.3.1.180, 2.3.1.41
   Myristoyl-ACP + Malonyl-acyl-carrierprotein- <=> 3-oxohexadecanoyl-acp + ACP + CO2  (cytosol)
   Genes: gvg:HMPREF0421_21228

4. (3R)-3-Hydroxypalmitoyl-[acyl-carrier-protein]:NADP+ oxidoreductase, EC 1.1.1.100, 2.3.1.85, 2.3.1.86
   R-3-hydroxypalmitoyl-acyl-carrierprotein- + NADP + 2 H+ <=> NADPH + 3-oxohexadecanoyl-acp  (cytosol)
   Genes: gvg:HMPREF0421_21228 or dwd:DSCW_59060

5. Acetoacetyl-[Acyl-Carrier Protein] Synthase, EC 2.3.1.179, 2.3.1.180, 2.3.1.41
   Acetyl-ACP + Malonyl-acyl-carrierprotein- <=> Acetoacetyl-ACP + CO2 + ACP  (cytosol)
   Genes: gvg:HMPREF0421_21228

6. (3R)-3-Hydroxybutanoyl-[acyl-carrier protein]:NADP+ oxidoreductase, EC 1.1.1.100, 2.3.1.85, 2.3.1.86
   (R)-3-Hydroxybutanoyl-[acyl-carrier protein] + NADP <=> NADPH + Acetoacetyl-ACP  (cytosol)
   Genes: gvg:HMPREF0421_21228 or dwd:DSCW_59060

7. 3-Oxoacyl-[Acyl-Carrier-Protein] Synthase Homolog, EC 2.3.1.-, 2.3.1.179, 2.3.1.41
   hexadecanoyl-acp + H+ + Malonyl-acyl-carrierprotein- <=> 3-Oxostearoyl-[acp] + CO2 + ACP  (cytosol)
   Genes: gvg:HMPREF0421_21228

8. Beta-Ketoacyl-Acp Synthetase, EC 2.3.1.179, 2.3.1.180, 2.3.1.41
   Dodecanoyl-ACP + Malonyl-acyl-carrierprotein- <=> CO2 + 3-oxotetradecanoyl-acp + ACP  (cytosol)
   Genes: gvg:HMPREF0421_21228

9. 3-Oxo-Meristoyl-[Acyl-Carrier Protein] Reductase, EC 1.1.1.100, 2.3.1.85, 2.3.1.86
   HMA + NADP <=> 3-oxotetradecanoyl-acp + NADPH  (cytosol)
   Genes: gvg:HMPREF0421_21228 or dwd:DSCW_59060

10. FabD, EC 2.3.1.39, 2.3.1.85, 2.3.1.86
   Malonyl-CoA + H+ + ACP <=> CoA + Malonyl-acyl-carrierprotein-  (cytosol)
   Genes: gvg:HMPREF0421_21228

11. 3-oxo-decanoyl-[acyl-carrier protein] synthase, EC 2.3.1.179, 2.3.1.180, 2.3.1.41
   Octanoyl-ACP + Malonyl-acyl-carrierprotein- <=> 3-oxodecanoyl-acp + CO2 + ACP  (cytosol)
   Genes: gvg:HMPREF0421_21228

12. (3R)-3-Hydroxydecanoyl-[acyl-carrier-protein]:NADP+ oxidoreductase, EC 1.1.1.100, 2.3.1.85, 2.3.1.86
   (R)-3-Hydroxydecanoyl-[acyl-carrier protein] + NADP <=> NADPH + H+ + 3-oxodecanoyl-acp  (cytosol)
   Genes: gvg:HMPREF0421_21228 or dwd:DSCW_59060

13. 3-oxoacyl-[acyl-carrier-protein] synthase III, beta-ketoacyl-ACP synthase III / 3-ketoacyl-acyl carrier protein synthase III (KAS III), EC 2.3.1.179, 2.3.1.180, 2.3.1.38
   Acetyl-CoA + ACP <=> CoA + Acetyl-ACP  (cytosol)
   Genes: gvg:HMPREF0421_21228

14. 3-oxo-hexanoyl-[acyl-carrier protein] synthase, EC 2.3.1.179, 2.3.1.180, 2.3.1.41
   Butyryl-ACP + Malonyl-acyl-carrierprotein- <=> 3-Oxohexanoyl-[acp] + CO2 + ACP  (cytosol)
   Genes: gvg:HMPREF0421_21228

15. 3-Hydroxyhexanoyl-[Acyl-Carrier Protein] Reductase, EC 1.1.1.100, 2.3.1.85, 2.3.1.86
   NADP + D-3-Hydroxyhexanoyl-[acp] <=> NADPH + 3-Oxohexanoyl-[acp]  (cytosol)
   Genes: gvg:HMPREF0421_21228 or dwd:DSCW_59060

16. 3-oxo-octanoyl-[acyl-carrier protein] synthase, EC 2.3.1.179, 2.3.1.180, 2.3.1.41
   H+ + Hexanoyl-ACP + Malonyl-acyl-carrierprotein- <=> CO2 + 3-oxooctanoyl-acp + ACP  (cytosol)
   Genes: gvg:HMPREF0421_21228

17. (3R)-3-Hydroxyoctanoyl-[acyl-carrier-protein]:NADP+ oxidoreductase, EC 1.1.1.100, 2.3.1.85, 2.3.1.86
   (R)-3-Hydroxyoctanoyl-[acyl-carrier protein] + NADP <=> 3-oxooctanoyl-acp + NADPH + H+  (cytosol)
   Genes: gvg:HMPREF0421_21228 or dwd:DSCW_59060

18. Trans Dodec-2-Enoyl-[Acp] Reductase, EC 1.3.1.9, 2.3.1.86
   Dodecanoyl-ACP + NAD <=> (2E)-Dodecenoyl-[acp] + NADH + 2 H+  (cytosol)
   Genes: gvg:HMPREF0421_21228

19. Fatty-Acid Synthase, EC 2.3.1.85, 2.3.1.86, 4.2.1.58
   D-3-Hydroxydodecanoyl-[acp] <=> H2O + (2E)-Dodecenoyl-[acp]  (cytosol)
   Genes: gvg:HMPREF0421_21228

20. 2enoyl-acp reductase (c10:0), EC 1.3.1.9, 2.3.1.86
   Decanoyl-ACP + NAD <=> (2E)-Decenoyl-[acp] + NADH + 2 H+  (cytosol)
   Genes: gvg:HMPREF0421_21228

21. Fatty-Acid Synthase, EC 2.3.1.85, 2.3.1.86, 4.2.1.58
   (R)-3-Hydroxydecanoyl-[acyl-carrier protein] <=> H2O + H+ + (2E)-Decenoyl-[acp]  (cytosol)
   Genes: gvg:HMPREF0421_21228

22. Fatty-Acid Synthase, EC 2.3.1.85, 2.3.1.86, 4.2.1.58
   (R)-3-Hydroxyoctanoyl-[acyl-carrier protein] <=> (2E)-Octenoyl-[acp] + H2O  (cytosol)
   Genes: gvg:HMPREF0421_21228

23. Trans Oct-2-Enoyl-[Acp] Reductase, EC 1.3.1.9, 2.3.1.86
   Octanoyl-ACP + NAD <=> NADH + H+ + (2E)-Octenoyl-[acp]  (cytosol)
   Genes: gvg:HMPREF0421_21228

24. Fatty-Acid Synthase, EC 2.3.1.85, 2.3.1.86, 4.2.1.59
   HMA <=> (2E)-Tetradecenoyl-[acp] + H2O  (cytosol)
   Genes: gvg:HMPREF0421_21228

25. C-acyltransferase(decarboxylating, oxoacyl- and enoyl-reducing), EC 1.3.1.9, 2.3.1.86
   NAD + Myristoyl-ACP <=> NADH + 2 H+ + (2E)-Tetradecenoyl-[acp]  (cytosol)
   Genes: gvg:HMPREF0421_21228

26. 2enoyl-acp reductase (c16:0), EC 1.3.1.9, 2.3.1.86
   NAD + hexadecanoyl-acp <=> (2E)-Hexadecenoyl-[acp] + NADH + H+  (cytosol)
   Genes: gvg:HMPREF0421_21228

27. Fatty-Acid Synthase, EC 2.3.1.85, 2.3.1.86, 4.2.1.61
   2 H+ + R-3-hydroxypalmitoyl-acyl-carrierprotein- <=> H2O + (2E)-Hexadecenoyl-[acp]  (cytosol)
   Genes: gvg:HMPREF0421_21228

28. Trans Hex-2-Enoyl-[Acp]-Reductase, EC 1.3.1.9, 2.3.1.86
   Hexanoyl-ACP + NAD <=> (2E)-Hexenoyl-[acp] + NADH + H+  (cytosol)
   Genes: gvg:HMPREF0421_21228

29. Fatty-Acid Synthase, EC 2.3.1.85, 2.3.1.86, 4.2.1.58
   D-3-Hydroxyhexanoyl-[acp] <=> H2O + (2E)-Hexenoyl-[acp]  (cytosol)
   Genes: gvg:HMPREF0421_21228

30. 2enoyl-acp reductase (c4:0), EC 1.3.1.9, 2.3.1.86
   Butyryl-ACP + NAD <=> But-2-enoyl-[acyl-carrier protein] + NADH + 2 H+  (cytosol)
   Genes: gvg:HMPREF0421_21228

31. Crotonoyl-[Acyl-Carrier-Protein] Hydratase, EC 4.2.1.58
   (R)-3-Hydroxybutanoyl-[acyl-carrier protein] <=> H2O + But-2-enoyl-[acyl-carrier protein]  (cytosol)
   Genes: gvg:HMPREF0421_21228

32. Acyl-Coenzyme A Ligase, EC 6.2.1.3
   ATP + CoA + Palmitate => PPi + AMP + H+ + Palmitoyl-CoA  (cytosol)
   Genes: gvh:HMPREF9231_0834 or gvg:HMPREF0421_20805 or gvh:HMPREF9231_0620

33. ACCOACr, EC 6.4.1.2
   ATP + Acetyl-CoA + H2CO3 => ADP + Phosphate + H+ + Malonyl-CoA  (cytosol)
   Genes: gvh:HMPREF9231_0303

Genes: gvg:HMPREF0421_21228, dwd:DSCW_59060, gvh:HMPREF9231_0834, gvg:HMPREF0421_20805, gvh:HMPREF9231_0620, gvh:HMPREF9231_0303

Subsystem: Fatty acid biosynthesis